Pyruvate metabolism in Homo sapiens
Subsystem of blankName (saracardoso/Metabolic_Models), a genome-scale metabolic model of Homo sapiens. It holds 33 reactions and 47 genes.

reaction | equation | compartment | EC | gene rule | PMID
MAR01568 | acetaldehyde + H2O + NAD+ -> acetate + 2 H+ + NADH | cytosol | 1.2.1.4, 1.2.1.5 | ALDH3B1 or ALDH3A1 or ALDH3B2 or ALDH1A3 | 11790142, 2060039, 2549038, 4387261, 8155713, 8328987 Closed in the default model.
MAR04087 | malate + NAD+ -> CO2 + NADH + pyruvate | mitochondria | 1.1.1.38, 1.1.1.39 | ME2 or ME3 | 15989682, 16171388, 4407365, 4778267, 7757881, 8106447
MAR04143 | ATP + HCO3- + pyruvate -> ADP + H+ + OAA + Pi | mitochondria | 6.4.1.1 | PC | 12437512, 7918683
MAR04103 | GTP + OAA -> CO2 + GDP + PEP | mitochondria | 4.1.1.32 | PCK2 | 11851336, 14505680, 728402, 8325643, 8645161
MAR04280 | H+ + NADH + pyruvate <-> L-lactate + NAD+ | mitochondria | 1.1.1.27 | LDHB or LDHA or UEVLD or LDHC or LDHAL6A or LDHAL6B | 12042361, 17045662, 7449128, 9927705, 18253497
MAR04089 | malate + NADP+ -> CO2 + NADPH + pyruvate | cytosol | 1.1.1.38, 1.1.1.40 | RWDD2A or ME1 | 15989682, 16171388, 1935931, 4407365, 4778267, 7757881, 8106447 Closed in the default model.
MAR08512 | D-lactate + NAD+ <-> H+ + NADH + pyruvate | cytosol | 1.1.2.4 | LDHD | -
MAR04091 | malate + NADP+ -> CO2 + NADPH + pyruvate | mitochondria | 1.1.1.38, 1.1.1.40 | ME2 or ME3 | 15989682, 16171388, 1935931, 4407365, 4778267, 7757881, 8106447
MAR04093 | acetyl-CoA + H2O -> acetate + CoA + H+ | cytosol | 3.1.2.1 | ACOT12 | 11322891, 12545200, 16951743, 34392, 6151837, 7696329 Closed in the default model.
MAR04095 | acetyl-CoA + H2O -> acetate + CoA + H+ | mitochondria | 3.1.2.1 | ACOT12 | 11322891, 12545200, 16951743, 34392, 6151837, 7696329 Closed in the default model.
MAR04101 | GTP + OAA -> CO2 + GDP + PEP | cytosol | 4.1.1.32 | PCK1 | 11851336, 14505680, 728402, 8325643, 8645161
MAR04193 | CDP + H+ + PEP -> CTP + pyruvate | cytosol | 2.7.1.40 | PKM or PKLR | 1009117, 7154942 Closed in the default model.
MAR08498 | acetone + H+ + NADPH + O2 -> H2O + hydroxyacetone + NADP+ | cytosol | - | CYP2E1 | - Closed in the default model.
MAR08499 | H+ + hydroxyacetone + NADPH + O2 -> 2 H2O + methylglyoxal + NADP+ | cytosol | - | CYP2E1 | - Closed in the default model.
MAR03853 | GSH + methylglyoxal -> (R)-S-lactoylglutathione | cytosol | 4.4.1.5 | GLO1 or GLOD4 | -
MAR03857 | (R)-S-lactoylglutathione + H2O -> D-lactate + GSH + H+ | cytosol | 3.1.2.6 | HAGH or HAGHL | -
MAR03859 | D-lactate [cytosol] + 2 ferricytochrome C [mitochondria] -> 2 ferrocytochrome C [mitochondria] + 2 H+ [cytosol] + pyruvate [cytosol] | several | 1.1.2.4 | LDHD or CYB5D1 | - Closed in the default model.
MAR08502 | (R)-S-lactoylglutathione + H+ + NADH <-> D-lactaldehyde + GSH + NAD+ | cytosol | 1.1.1.1 | ADHFE1 or ADH6 or ADH1A or ADH7 or ADH1B or ADH5 or ADH4 or ADH1C | -
MAR08504 | D-lactaldehyde + H2O + NAD+ -> D-lactate + 2 H+ + NADH | cytosol | 1.2.1.3 | ALDH3A2 or ALDH2 or ALDH1B1 or ALDH9A1 or ALDH7A1 | - Closed in the default model.
MAR08509 | D-lactaldehyde + H+ + NADPH -> NADP+ + propane-1,2-diol | cytosol | 1.1.1.21, 1.1.1.2 | AKR7A2 or AKR1B1 or AKR1A1 | -
MAR08507 | NAD+ + propane-1,2-diol -> D-lactaldehyde + H+ + NADH | cytosol | - | ADHFE1 or ADH6 or PTGR3 or ADH1A or ADH7 or ADH1B or ADH5 or ADH4 or ADH1C | - Closed in the default model.
MAR08508 | NAD+ + propane-1,2-diol -> H+ + lactaldehyde + NADH | cytosol | - | ADHFE1 or ADH6 or PTGR3 or ADH1A or ADH7 or ADH1B or ADH5 or ADH4 or ADH1C | - Closed in the default model.
MAR03855 | H+ + lactaldehyde + NADPH -> NADP+ + propane-1,2-diol | cytosol | 1.1.1.21 | AKR1B1 or AKR1B10 | - Closed in the default model.
MAR08503 | H2O + lactaldehyde + NAD+ -> 2 H+ + L-lactate + NADH | cytosol | 1.2.1.4, 1.2.1.5 | ALDH3B1 or ALDH3A2 or ALDH3A1 or ALDH3B2 or ALDH9A1 or ALDH7A1 or ALDH1A3 | - Closed in the default model.
MAR08514 | 2 ferricytochrome C [mitochondria] + L-lactate [cytosol] -> 2 ferrocytochrome C [mitochondria] + 2 H+ [cytosol] + pyruvate [cytosol] | several | 1.1.2.4 | LDHD or CYB5D1 | - Closed in the default model.
MAR03854 | H+ + methylglyoxal + NADH -> lactaldehyde + NAD+ | cytosol | 1.1.1.21 | AKR1B1 or AKR1B10 | - Closed in the default model.
MAR08497 | H+ + methylglyoxal + NADPH -> hydroxyacetone + NADP+ | cytosol | 1.1.1.21, 1.1.1.2 | AKR7A2 or AKR1B1 or AKR1A1 | -
MAR08500 | H+ + hydroxyacetone + NADPH -> NADP+ + propane-1,2-diol | cytosol | 1.1.1.21, 1.1.1.2 | AKR7A2 or AKR1B1 or AKR1A1 | -
MAR08501 | H+ + methylglyoxal + NADPH -> D-lactaldehyde + NADP+ | cytosol | 1.1.1.79, 1.1.1.81 | GRHPR | -
MAR08506 | H2O + lactaldehyde + NAD+ -> 2 H+ + L-lactate + NADH | mitochondria | 1.2.1.3 | ALDH3A2 or ALDH2 or ALDH1B1 or ALDH9A1 or ALDH7A1 | - Closed in the default model.
MAR08511 | (R)-S-lactoylglutathione + H2O -> D-lactate + GSH + H+ | mitochondria | 3.1.2.6 | HAGH or HAGHL | -
MAR08516 | DHAP -> methylglyoxal + Pi | cytosol | - | AUH | -
MAR08517 | GAP -> methylglyoxal + Pi | cytosol | 4.2.3.3 | - | - Closed in the default model.

Genes: ALDH3B1, ALDH3A1, ALDH3B2, ALDH1A3, GLO1, GLOD4, AKR1B1, AKR1B10, HAGH, HAGHL, LDHD, CYB5D1, ME2, ME3, RWDD2A, ME1, ACOT12, PCK1, PCK2, PC, PKM, PKLR, AKR7A2, AKR1A1, CYP2E1, GRHPR, ADHFE1, ADH6, ADH1A, ADH7, ADH1B, ADH5, ADH4, ADH1C, ALDH3A2, ALDH9A1, ALDH7A1, ALDH2, ALDH1B1, PTGR3, AUH, LDHB, LDHA, UEVLD, LDHC, LDHAL6A, LDHAL6B